Pathway: Styrene degradation - Sphingopyxis sp. FD7
KEGG pathway spfd00643
Organism: Sphingopyxis sp. FD7 (Prokaryotes > Bacteria > Alphaproteobacteria > Sphingopyxis)
Genes are placed on KEGG's reference pathway by orthology. The organism may not use every step.
Only part of this genome's gene assignments is listed here.
Class: Metabolism > Xenobiotics biodegradation and metabolism

Reactions
4-Maleylacetoacetate <=> 4-Fumarylacetoacetate (R03181, EC 5.2.1.2). Catalysed by maleylacetoacetate isomerase: SPYCA_1300.
4-Fumarylacetoacetate => Fumarate + Acetoacetate. Acetoacetate + Fumarate <=> 4-Fumarylacetoacetate + H2O (R01364, EC 3.7.1.2). Catalysed by fumarylacetoacetate (FAA) hydrolase: SPYCA_1025.
Acrylamide => Acrylic acid. Acrylic acid + Ammonia <=> Acrylamide + H2O (R05551, EC 3.5.1.4). Catalysed by amidase: SPYCA_0837.
3-Vinylcatechol => 2-Hydroxy-6-oxoocta-2,4,7-trienoate. 3-Vinylcatechol + Oxygen <=> 2-Hydroxy-6-oxoocta-2,4,7-trienoate (R05404, EC 1.13.11.2). Catalysed by catechol 2,3-dioxygenase: SPYCA_3472.
2-Hydroxy-6-oxoocta-2,4,7-trienoate => Acrylic acid + 2-Hydroxy-2,4-pentadienoate. 2-Hydroxy-6-oxoocta-2,4,7-trienoate + H2O <=> 2-Hydroxy-2,4-pentadienoate + Acrylic acid (R05362, EC 3.7.1.9). Catalysed by 2-hydroxymuconate-semialdehyde hydrolase: xylFII (SPYCA_3468).
2-Phenylacetamide => Phenylacetic acid. 2-Phenylacetamide + H2O <=> Phenylacetic acid + Ammonia (R02540, EC 3.5.1.4). Catalysed by amidase: SPYCA_0837.
Phenylacetonitrile => Phenylacetic acid. Phenylacetonitrile + 2 H2O <=> Phenylacetic acid + Ammonia (R07855, EC 3.5.5.1). Catalysed by nitrilase: SPYCA_1533.
